Carbapenem biosynthesis - Aeromonas hydrophila subsp. hydrophila AL09-71
KEGG pathway ahr00332
Organism: Aeromonas hydrophila subsp. hydrophila AL09-71 (Prokaryotes > Bacteria > other Gammaproteobacteria > Aeromonas)
Genes are placed on KEGG's reference pathway by orthology. The organism may not use every step.
Class: Metabolism > Biosynthesis of other secondary metabolites

## Reactions
L-Glutamate => L-Glutamyl 5-phosphate. ATP + L-Glutamate <=> ADP + L-Glutamyl 5-phosphate (R00239, EC 2.7.2.11). Catalysed by glutamate 5-kinase: V428_18915.
L-Glutamyl 5-phosphate => L-Glutamate 5-semialdehyde. L-Glutamate 5-semialdehyde + Orthophosphate + NADP+ <=> L-Glutamyl 5-phosphate + NADPH + H+ (R03313, EC 1.2.1.41). Catalysed by glutamate-5-semialdehyde dehydrogenase: V428_18910.
